CHONDROITIN SYNTHESIS in an organism or community that the file does not name
Subsystem of reduced_model_S22 (LewisLabUCSD/iCHO3K), a genome-scale metabolic model of an organism or community that the file does not name. It holds 44 reactions and 40 genes.

reaction | equation | compartment | EC | gene rule | PMID
GALTg: UDP-D-galactose:D-xylose galactosyltransferase, Golgi apparatus | udpgalactose + xyl-l-ser (protein) -> H+ + udp c9h11n2o12p2 + gal-xyl-l-ser (protein) | Golgi apparatus | - | B4galt7 | -
GALT2g: UDP-D-galactose:galactosylxylose galactosyltransferase, Golgi apparatus | udpgalactose + gal-xyl-l-ser (protein) -> H+ + udp c9h11n2o12p2 + (gal)2-xyl-l-ser (protein) | Golgi apparatus | 2.4.1.134 | B3galt6 | -
GLCATg: UDP-D-glucuronate:galactosylgalactosylxylose glucuronosyltransferase, Golgi apparatus | udp-d-glucuronate + (gal)2-xyl-l-ser (protein) -> H+ + udp c9h11n2o12p2 + chondroitin sulfate/heparan sulfate linkage region (glca-(gal)2-xyl-l-ser (protein)) | Golgi apparatus | - | B3gat1 or B3gat3 or B3gat2 | -
GALNACT1g: UDPGal-chondroitin acetylgalactosaminyltransferase I, Golgi | udp-n-acetyl-d-galactosamine + chondroitin sulfate/heparan sulfate linkage region (glca-(gal)2-xyl-l-ser (protein)) -> H+ + udp c9h11n2o12p2 + chondroitin sulfate precursor (galnac-glca-(gal)2-xyl-l-ser (protein)) | Golgi apparatus | - | Csgalnact1 or Csgalnact2 | -
S4T1g: chondroitin 4-sulfotransferase, Golgi apparatus | 2 3'-phosphoadenosine 5'-phosphosulfate; (2r,3s,4r,5r)-5-(6-amino-9h-purin-9-yl)-4-hydroxy-2-({[(sulfonatooxy)phosphinato]oxy}methyl)oxolan-3-yl phosphate + chondroitin sulfate precursor (galnac-glca-(gal)2-xyl-l-ser (protein)) -> 2 H+ + 2 adenosine 3',5'-bismonophosphate + chondroitin sulfate a (galnac4s-glca), b (idoa2s-galnac4s), and e (galnac4,6dis-glca), precursor 1 | Golgi apparatus | - | Chst12 or Chst14 or Chst13 or Chst11 | -
GLCAT2g: chondroitin glucuronyltransferase II, Golgi apparatus | udp-d-glucuronate + chondroitin sulfate a (galnac4s-glca), b (idoa2s-galnac4s), and e (galnac4,6dis-glca), precursor 1 -> H+ + udp c9h11n2o12p2 + chondroitin sulfate a (galnac4s-glca) and b (idoa2s-galnac4s), precursor 2 | Golgi apparatus | - | (Chsy1 and Chpf) or (Chsy3 and Chpf) or (Chsy1 and Chpf2) or (Chsy3 and Chpf2) | -
GALNACT2g: uridine diphosphoacetylgalactosamine-chondroitin acetylgalactosaminyltransferase II, Golgi | udp-n-acetyl-d-glucosamine + chondroitin sulfate a (galnac4s-glca) and b (idoa2s-galnac4s), precursor 2 -> H+ + udp c9h11n2o12p2 + chondroitin sulfate a (galnac4s-glca) and b (idoa2s-galnac4s), precursor 3 | Golgi apparatus | - | (Chsy1 and Chpf) or (Chsy3 and Chpf) or Csgalnact2 or Csgalnact1 | -
GLCAE1g: chondroitin-glucuronate 5-epimerase | chondroitin sulfate a (galnac4s-glca) and b (idoa2s-galnac4s), precursor 3 -> chondroitin sulfate b (idoa2s-galnac4s), precursor 4 | Golgi apparatus | - | Dse | -
S4T6g: chondroitin 4-sulfotransferase, Golgi apparatus | 3'-phosphoadenosine 5'-phosphosulfate; (2r,3s,4r,5r)-5-(6-amino-9h-purin-9-yl)-4-hydroxy-2-({[(sulfonatooxy)phosphinato]oxy}methyl)oxolan-3-yl phosphate + chondroitin sulfate b (idoa2s-galnac4s), precursor 4 -> H+ + adenosine 3',5'-bismonophosphate + chondroitin sulfate b (idoa2s-galnac4s), precursor 5 | Golgi apparatus | - | Chst12 or Chst14 or Chst13 or Chst11 | -
S2T3g: uronyl 2-sulfotransferase, Golgi | 3'-phosphoadenosine 5'-phosphosulfate; (2r,3s,4r,5r)-5-(6-amino-9h-purin-9-yl)-4-hydroxy-2-({[(sulfonatooxy)phosphinato]oxy}methyl)oxolan-3-yl phosphate + chondroitin sulfate b (idoa2s-galnac4s), precursor 5 -> H+ + adenosine 3',5'-bismonophosphate + chondroitin sulfate b / dermatan sulfate (idoa2s-galnac4s) proteoglycan | Golgi apparatus | - | Ust | -
S4T2g: chondroitin 4-sulfotransferase, Golgi apparatus | 3'-phosphoadenosine 5'-phosphosulfate; (2r,3s,4r,5r)-5-(6-amino-9h-purin-9-yl)-4-hydroxy-2-({[(sulfonatooxy)phosphinato]oxy}methyl)oxolan-3-yl phosphate + chondroitin sulfate a (galnac4s-glca) and b (idoa2s-galnac4s), precursor 3 -> H+ + adenosine 3',5'-bismonophosphate + chondroitin sulfate a (galnac4s-glca) proteoglycan | Golgi apparatus | - | Chst12 or Chst14 or Chst13 or Chst11 | -
S6T19g: chondroitin 6-sulfotransferase, Golgi apparatus | 2 3'-phosphoadenosine 5'-phosphosulfate; (2r,3s,4r,5r)-5-(6-amino-9h-purin-9-yl)-4-hydroxy-2-({[(sulfonatooxy)phosphinato]oxy}methyl)oxolan-3-yl phosphate + chondroitin sulfate precursor (galnac-glca-(gal)2-xyl-l-ser (protein)) -> 2 H+ + 2 adenosine 3',5'-bismonophosphate + chondroitin sulfate c (galnac6s-glca) and d (glcnac6s-glca2s), precursor 1 | Golgi apparatus | - | Hs6st3 or Hs6st1 or Hs6st2 | -
GLCAT3g: chondroitin glucuronyltransferase II, Golgi apparatus | udp-d-glucuronate + chondroitin sulfate c (galnac6s-glca) and d (glcnac6s-glca2s), precursor 1 -> H+ + udp c9h11n2o12p2 + chondroitin sulfate c (galnac6s-glca), precursor 2 | Golgi apparatus | - | (Chsy1 and Chpf) or (Chsy3 and Chpf) or (Chsy1 and Chpf2) or (Chsy3 and Chpf2) | -
GALNACT3g: uridine diphosphoacetylgalactosamine-chondroitin acetylgalactosaminyltransferase II, Golgi | udp-n-acetyl-d-glucosamine + chondroitin sulfate c (galnac6s-glca), precursor 2 -> H+ + udp c9h11n2o12p2 + chondroitin sulfate c (galnac6s-glca), precursor 3 | Golgi apparatus | - | (Chsy1 and Chpf) or (Chsy3 and Chpf) or Csgalnact2 or Csgalnact1 | -
S6T20g: chondroitin 6-sulfotransferase, Golgi apparatus | 3'-phosphoadenosine 5'-phosphosulfate; (2r,3s,4r,5r)-5-(6-amino-9h-purin-9-yl)-4-hydroxy-2-({[(sulfonatooxy)phosphinato]oxy}methyl)oxolan-3-yl phosphate + chondroitin sulfate c (galnac6s-glca), precursor 3 -> H+ + adenosine 3',5'-bismonophosphate + chondroitin sulfate c (galnac6s-glca) proteoglycan | Golgi apparatus | - | Hs6st3 or Hs6st1 or Hs6st2 | -
S2T1g: chondroitin 2-sulfotransferase, Golgi | 3'-phosphoadenosine 5'-phosphosulfate; (2r,3s,4r,5r)-5-(6-amino-9h-purin-9-yl)-4-hydroxy-2-({[(sulfonatooxy)phosphinato]oxy}methyl)oxolan-3-yl phosphate + chondroitin sulfate c (galnac6s-glca) and d (glcnac6s-glca2s), precursor 1 -> H+ + adenosine 3',5'-bismonophosphate + chondroitin sulfate d (glcnac6s-glca2s) precursor 2 | Golgi apparatus | - | Ust | -
GLCAT4g: chondroitin glucuronyltransferase II, Golgi apparatus | udp-d-glucuronate + chondroitin sulfate d (glcnac6s-glca2s) precursor 2 -> H+ + udp c9h11n2o12p2 + chondroitin sulfate d (glcnac6s-glca2s), precursor 3 | Golgi apparatus | - | (Chsy1 and Chpf) or (Chsy3 and Chpf) or (Chsy1 and Chpf2) or (Chsy3 and Chpf2) | -
GALNACT4g: uridine diphosphoacetylgalactosamine-chondroitin acetylgalactosaminyltransferase II, Golgi | udp-n-acetyl-d-glucosamine + chondroitin sulfate d (glcnac6s-glca2s), precursor 3 -> H+ + udp c9h11n2o12p2 + chondroitin sulfate d (glcnac6s-glca2s), precursor 4 | Golgi apparatus | - | (Chsy1 and Chpf) or (Chsy3 and Chpf) or Csgalnact2 or Csgalnact1 | -
S6T21g: chondroitin 6-sulfotransferase, Golgi apparatus | 3'-phosphoadenosine 5'-phosphosulfate; (2r,3s,4r,5r)-5-(6-amino-9h-purin-9-yl)-4-hydroxy-2-({[(sulfonatooxy)phosphinato]oxy}methyl)oxolan-3-yl phosphate + chondroitin sulfate d (glcnac6s-glca2s), precursor 4 -> H+ + adenosine 3',5'-bismonophosphate + chondroitin sulfate d (glcnac6s-glca2s), precursor 5 | Golgi apparatus | - | Hs6st3 or Hs6st1 or Hs6st2 | -
S2T2g: chondroitin 2-sulfotransferase, Golgi | 3'-phosphoadenosine 5'-phosphosulfate; (2r,3s,4r,5r)-5-(6-amino-9h-purin-9-yl)-4-hydroxy-2-({[(sulfonatooxy)phosphinato]oxy}methyl)oxolan-3-yl phosphate + chondroitin sulfate d (glcnac6s-glca2s), precursor 5 -> H+ + adenosine 3',5'-bismonophosphate + chondroitin sulfate d (glcnac6s-glca2s) proteoglycan | Golgi apparatus | - | Ust | -
S4T4g: chondroitin 4-sulfotransferase, Golgi apparatus | 2 3'-phosphoadenosine 5'-phosphosulfate; (2r,3s,4r,5r)-5-(6-amino-9h-purin-9-yl)-4-hydroxy-2-({[(sulfonatooxy)phosphinato]oxy}methyl)oxolan-3-yl phosphate + chondroitin sulfate c (galnac6s-glca) and d (glcnac6s-glca2s), precursor 1 -> 2 H+ + 2 adenosine 3',5'-bismonophosphate + chondroitin sulfate e (galnac4,6dis-glca), precursor 2 | Golgi apparatus | - | - | -
GLCAT5g: chondroitin glucuronyltransferase II, Golgi apparatus | udp-d-glucuronate + chondroitin sulfate e (galnac4,6dis-glca), precursor 2 -> H+ + udp c9h11n2o12p2 + chondroitin sulfate e (galnac4,6dis-glca), precursor 3 | Golgi apparatus | - | (Chsy1 and Chpf) or (Chsy3 and Chpf) or (Chsy1 and Chpf2) or (Chsy3 and Chpf2) | -
GALNACT5g: uridine diphosphoacetylgalactosamine-chondroitin acetylgalactosaminyltransferase II, Golgi | udp-n-acetyl-d-glucosamine + chondroitin sulfate e (galnac4,6dis-glca), precursor 3 -> H+ + udp c9h11n2o12p2 + chondroitin sulfate e (galnac4,6dis-glca), precursor 4 | Golgi apparatus | - | (Chsy1 and Chpf) or (Chsy3 and Chpf) or Csgalnact2 or Csgalnact1 | -
S4T3g: chondroitin 4-sulfotransferase, Golgi apparatus | 3'-phosphoadenosine 5'-phosphosulfate; (2r,3s,4r,5r)-5-(6-amino-9h-purin-9-yl)-4-hydroxy-2-({[(sulfonatooxy)phosphinato]oxy}methyl)oxolan-3-yl phosphate + chondroitin sulfate e (galnac4,6dis-glca), precursor 4 -> H+ + adenosine 3',5'-bismonophosphate + chondroitin sulfate e (galnac4,6dis-glca), precursor 5a | Golgi apparatus | - | Chst12 or Chst14 or Chst13 or Chst11 | -
S6T23g: chondroitin 6-sulfotransferase, Golgi apparatus | 3'-phosphoadenosine 5'-phosphosulfate; (2r,3s,4r,5r)-5-(6-amino-9h-purin-9-yl)-4-hydroxy-2-({[(sulfonatooxy)phosphinato]oxy}methyl)oxolan-3-yl phosphate + chondroitin sulfate e (galnac4,6dis-glca), precursor 5a -> H+ + adenosine 3',5'-bismonophosphate + chondroitin sulfate e (galnac4,6dis-glca) proteoglycan | Golgi apparatus | - | Chst7 | -
S6T24g: chondroitin 6-sulfotransferase, Golgi apparatus | 3'-phosphoadenosine 5'-phosphosulfate; (2r,3s,4r,5r)-5-(6-amino-9h-purin-9-yl)-4-hydroxy-2-({[(sulfonatooxy)phosphinato]oxy}methyl)oxolan-3-yl phosphate + chondroitin sulfate e (galnac4,6dis-glca), precursor 4 -> H+ + adenosine 3',5'-bismonophosphate + chondroitin sulfate e (galnac4,6dis-glca), precursor 5b | Golgi apparatus | - | Hs6st3 or Hs6st1 or Hs6st2 | -
S4T5g: chondroitin 4-sulfotransferase, Golgi apparatus | 3'-phosphoadenosine 5'-phosphosulfate; (2r,3s,4r,5r)-5-(6-amino-9h-purin-9-yl)-4-hydroxy-2-({[(sulfonatooxy)phosphinato]oxy}methyl)oxolan-3-yl phosphate + chondroitin sulfate e (galnac4,6dis-glca), precursor 5b -> H+ + adenosine 3',5'-bismonophosphate + chondroitin sulfate e (galnac4,6dis-glca) proteoglycan | Golgi apparatus | - | - | -
GLCNACT1g_cho: alpha-N-acetylglucosaminyltransferase I, Golgi apparatus | udp-n-acetyl-d-glucosamine + chondroitin sulfate/heparan sulfate linkage region (glca-(gal)2-xyl-l-ser (protein)) -> H+ + udp c9h11n2o12p2 + heparan sulfate, precursor 1 | Golgi apparatus | - | Extl3 or Extl2 | -
GLCAT6g: heparan glucuronyltransferase II | udp-d-glucuronate + heparan sulfate, precursor 1 -> H+ + udp c9h11n2o12p2 + heparan sulfate, precursor 2 | Golgi apparatus | - | Ext1 and Ext2 | -
GLCNACT2g: Alpha-N-acetylglucosaminyltransferase II | udp-n-acetyl-d-glucosamine + heparan sulfate, precursor 2 -> H+ + udp c9h11n2o12p2 + heparan sulfate, precursor 3 | Golgi apparatus | - | (Extl3 or Extl1 or Ext1) and Ext2 | -
GLCAT7g: heparan glucuronyltransferase II | udp-d-glucuronate + heparan sulfate, precursor 3 -> H+ + udp c9h11n2o12p2 + heparan sulfate, precursor 4 | Golgi apparatus | - | Ext1 and Ext2 | -
GLCNACT3g: alpha-N-acetylglucosaminyltransferase II | udp-n-acetyl-d-glucosamine + heparan sulfate, precursor 4 -> H+ + udp c9h11n2o12p2 + heparan sulfate, precursor 5 | Golgi apparatus | - | (Extl3 or Extl1 or Ext1) and Ext2 | -
GLCAT8g: heparan glucuronyltransferase II | udp-d-glucuronate + heparan sulfate, precursor 5 -> H+ + udp c9h11n2o12p2 + heparan sulfate, precursor 6 | Golgi apparatus | - | Ext1 and Ext2 | -
GLCNACT4g: alpha-N-acetylglucosaminyltransferase II | udp-n-acetyl-d-glucosamine + heparan sulfate, precursor 6 -> H+ + udp c9h11n2o12p2 + heparan sulfate, precursor 7 | Golgi apparatus | - | (Extl3 or Extl1 or Ext1) and Ext2 | -
GLCAT9g: heparan glucuronyltransferase II | udp-d-glucuronate + heparan sulfate, precursor 7 -> H+ + udp c9h11n2o12p2 + heparan sulfate, precursor 8 | Golgi apparatus | - | Ext1 and Ext2 | -
GLCNACT5g: alpha-N-acetylglucosaminyltransferase II | udp-n-acetyl-d-glucosamine + heparan sulfate, precursor 8 -> H+ + udp c9h11n2o12p2 + heparan sulfate, precursor 9 | Golgi apparatus | - | (Extl3 or Extl1 or Ext1) and Ext2 | -
GLCNACDASg: GlcNAc N-deacetylase / N-sulfotransferase | 4 h2o + 4 3'-phosphoadenosine 5'-phosphosulfate; (2r,3s,4r,5r)-5-(6-amino-9h-purin-9-yl)-4-hydroxy-2-({[(sulfonatooxy)phosphinato]oxy}methyl)oxolan-3-yl phosphate + heparan sulfate, precursor 9 -> 4 H+ + 4 adenosine 3',5'-bismonophosphate + 4 acetate + heparan sulfate, precursor 10 | Golgi apparatus | - | LOC100758983 or LOC100762108 or Ndst1 or Ndst2 | -
GLCAE2g: heparosan-N-sulfate-glucuronate 5-epimerase | heparan sulfate, precursor 10 -> heparan sulfate, precursor 11 | Golgi apparatus | - | Glce | -
S2T4g: uronyl 2-sulfotransferase, Golgi | 2 3'-phosphoadenosine 5'-phosphosulfate; (2r,3s,4r,5r)-5-(6-amino-9h-purin-9-yl)-4-hydroxy-2-({[(sulfonatooxy)phosphinato]oxy}methyl)oxolan-3-yl phosphate + heparan sulfate, precursor 11 -> 2 H+ + 2 adenosine 3',5'-bismonophosphate + heparan sulfate, precursor 12 | Golgi apparatus | - | LOC100760748 | -
S6T25g: heparan sulfate 6-sulfotransferase, Golgi apparatus | 3 3'-phosphoadenosine 5'-phosphosulfate; (2r,3s,4r,5r)-5-(6-amino-9h-purin-9-yl)-4-hydroxy-2-({[(sulfonatooxy)phosphinato]oxy}methyl)oxolan-3-yl phosphate + heparan sulfate, precursor 12 -> 3 H+ + 3 adenosine 3',5'-bismonophosphate + heparan sulfate, precursor 13 | Golgi apparatus | - | Hs6st3 or Hs6st1 or Hs6st2 | -
S3T1g: heparin-glucosamine 3-O-sulfotransferase | 3'-phosphoadenosine 5'-phosphosulfate; (2r,3s,4r,5r)-5-(6-amino-9h-purin-9-yl)-4-hydroxy-2-({[(sulfonatooxy)phosphinato]oxy}methyl)oxolan-3-yl phosphate + heparan sulfate, precursor 13 -> H+ + adenosine 3',5'-bismonophosphate + heparan sulfate, precursor 14 | Golgi apparatus | - | Hs3st1 or Hs3st2 or LOC100770573 or Hs3st5 or Hs3st6 | -
S3T2g: heparin-glucosamine 3-O-sulfotransferase | 3'-phosphoadenosine 5'-phosphosulfate; (2r,3s,4r,5r)-5-(6-amino-9h-purin-9-yl)-4-hydroxy-2-({[(sulfonatooxy)phosphinato]oxy}methyl)oxolan-3-yl phosphate + heparan sulfate, precursor 14 -> H+ + adenosine 3',5'-bismonophosphate + heparan sulfate, precursor 15 | Golgi apparatus | - | Hs3st1 or Hs3st2 or LOC100770573 or Hs3st5 or Hs3st6 | -
S3T3g: heparin-glucosamine 3-O-sulfotransferase | 3'-phosphoadenosine 5'-phosphosulfate; (2r,3s,4r,5r)-5-(6-amino-9h-purin-9-yl)-4-hydroxy-2-({[(sulfonatooxy)phosphinato]oxy}methyl)oxolan-3-yl phosphate + heparan sulfate, precursor 15 -> H+ + adenosine 3',5'-bismonophosphate + heparan sulfate proteoglycan | Golgi apparatus | - | Hs3st1 or Hs3st2 or LOC100770573 or Hs3st5 or Hs3st6 | -
XYLTer: UDP-xylose:protein xylosyltransferase, endoplasmic reticulum | udp-d-xylose + protein-linked serine residue (glycosaminoglycan attachment site) -> H+ + udp c9h11n2o12p2 + xyl-l-ser (protein) | endoplasmic reticulum | - | Xylt1 or Xylt2 or LOC107980432 | -